Organism: Bos taurus
Category: Metabolic

Description:
A triglyceride (TG, triacylglycerol, TAG, or triacylglyceride) is an ester derived from glycerol and three fatty acids. Triglycerides are the main constituents of body fat in humans and other animals, as well as vegetable fat. They are also present in the blood to enable the bidirectional transference of adipose fat and blood glucose from the liver, and are a major component of human skin oils (Wikipedia). De novo biosynthesis of triglycerides is also known as the phosphatidic acid pathway, and it is mainly associated with the liver and adipose tissue. All membrane-localized enzymes are coloured dark green in the image. First, dihydroxyacetone phosphate (or glycerone phosphate) from glycolysis is used by the cytosolic enzyme glycerol-3-phosphate dehydrogenase [NAD(+)] to synthesize sn-glycerol 3-phosphate. Second, the mitochondrial outer membrane enzyme glycerol-3-phosphate acyltransferase esterifies an acyl-group to the sn-1 position of sn-glycerol 3-phosphate to form 1-acyl-sn-glycerol 3-phosphate (lysophosphatidic acid or LPA). The next three steps are localized to the endoplasmic reticulum membrane. The enzyme 1-acyl-sn-glycerol-3-phosphate acyltransferase converts LPA into phosphatidic acid (1,2-diacyl-sn-glycerol 3-phosphate) by esterifying an acyl-group to the sn-2 position of the glycerol backbone. Next, magnesium-dependent phosphatidate phosphatase catalyzes the conversion of phosphatidic acid into diacylglycerol. Last, the enzyme diacylglycerol O-acyltransferase synthesizes triacylglycerol from diacylglycerol and a fatty acyl-CoA.

Steps:
1. NADH + Dihydroxyacetone phosphate + Hydrogen Ion => NAD + Glycerol 3-phosphate; enzyme: Glycerol-3-phosphate dehydrogenase [NAD(+)], cytoplasmic (GPD1)
2. Glycerol 3-phosphate + cis-Vaccenoyl-CoA => Coenzyme A + LPA(18:1(11Z)/0:0); enzyme: Dihydroxyacetone phosphate acyltransferase (GNPAT)
3. Transport: LPA(18:1(11Z)/0:0) [Mitochondrial Outer Membrane] => LPA(18:1(11Z)/0:0) [Endoplasmic Reticulum Membrane]
4. Eicosadienoyl-CoA + LPA(18:1(11Z)/0:0) => Coenzyme A + PA(18:1(11Z)/20:2(11Z,14Z)); enzyme: 1-acyl-sn-glycerol-3-phosphate acyltransferase alpha (AGPAT1)
5. Water + PA(18:1(11Z)/20:2(11Z,14Z)) => DG(18:1(11Z)/20:2(11Z,14Z)/0:0) + Phosphate; enzyme: Lipin 1 (LPIN1)
6. DG(18:1(11Z)/20:2(11Z,14Z)/0:0) + Dihomo-gamma-Linolenoyl-CoA => Coenzyme A + TG(18:1(11Z)/20:2(11Z,14Z)/20:3(8Z,11Z,14Z)); enzyme: Diacylglycerol O-acyltransferase 1 (DGAT1)

Linked pathways:
Glycolysis via Dihydroxyacetone phosphate

Proteins:
Glycerol-3-phosphate dehydrogenase [NAD(+)], cytoplasmic (GPD1, Q5EA88); Dihydroxyacetone phosphate acyltransferase (GNPAT, A4IF87); Lipin 1 (LPIN1, E1BPE8); Diacylglycerol O-acyltransferase 1 (DGAT1, Q8MK44); 1-acyl-sn-glycerol-3-phosphate acyltransferase alpha (AGPAT1, Q95JH2)

Metabolites:
Coenzyme A; DG(18:1(11Z)/20:2(11Z,14Z)/0:0); Dihomo-gamma-Linolenoyl-CoA; Dihydroxyacetone phosphate; Eicosadienoyl-CoA; Glycerol 3-phosphate; Hydrogen Ion; LPA(18:1(11Z)/0:0); NAD; NADH; PA(18:1(11Z)/20:2(11Z,14Z)); Phosphate; TG(18:1(11Z)/20:2(11Z,14Z)/20:3(8Z,11Z,14Z)); Water; cis-Vaccenoyl-CoA

Pathway: De Novo Triacylglycerol Biosynthesis TG(18:1(11Z)/20:2(11Z,14Z)/20:3(8Z,11Z,14Z)) (SMP0075008, PW076024)